887929.3 (emmamglass/ProbioticsAndWomensHealth): Purine metabolism
Organism: Pseudoramibacter alactolyticus ATCC 23263
55 reactions and 67 genes.
The model file names no subsystems; reactions are grouped by the subsystem or pathway that their identifiers have in BiGG, VMH, KEGG or MetaCyc, so a group may be only a fragment of its pathway.
Gene identifiers with a prefix, such as elm:ELI_3516, appear to be sequence matches in KEGG and can belong to other species.

1. Gtp Diphosphokinase, EC 2.7.6.5
   ATP + GTP ⇌ Guanosine 5'-triphosphate,3'-diphosphate + AMP + 2 H+  (cytosol)
   Genes: elm:ELI_3516 or elm:ELI_1358 or elm:ELI_3702 or cls:CXIVA_05060

2. Guanosine-5'-Triphosphate,3'-Diphosphate Pyrophosphatase, EC 3.6.1.11, 3.6.1.40
   H2O + Guanosine 5'-triphosphate,3'-diphosphate → Phosphate + H+ + Guanosine 3',5'-bis(diphosphate)  (cytosol)
   Genes: top:TOPB45_0837 or emt:CPZ25_009185

3. Guanosine-3',5'-bis(diphosphate) 3'-pyrophosphohydrolase, EC 3.1.7.2
   Guanosine 3',5'-bis(diphosphate) + H2O → PPi + GDP  (cytosol)
   Genes: elm:ELI_3516 or btg:BTB_502p05130

4. 3.6.4.9-RXN, EC 3.6.1.15, 3.6.1.3, 3.6.1.5
   H2O + ATP → ADP + Phosphate + H+  (cytosol)
   Genes: enm:EBS_1682 or pleo:OHA_1_01726 or arf:AR1Y2_1817 or dvl:Dvul_0060 or shi:Shel_21740 or pchi:PC41400_20270 or saf:SULAZ_1426 or cct:CC1_00470 or aaxa:NCTC10138_00241

5. GTP diphosphohydrolase (diphosphate-forming), EC 3.6.1.19, 3.6.1.8
   H2O + GTP → GMP + PPi + 2 H+  (cytosol)
   Genes: enm:EBS_1682 or elim:B2M23_12445 or gct:GC56T3_0826 or pbq:C3V37_07720

6. 5'-AMP nucleotidase, EC 3.1.3.5
   H2O + GMP ⇌ Guanosine + Phosphate  (cytosol)
   Genes: elim:B2M23_00405 or cpb:Cphamn1_2041 or tco:Theco_1499 or bih:BIP78_1623

7. Guanylate Kinase, EC 2.7.4.8
   ATP + H+ + GMP ⇌ ADP + GDP  (cytosol)
   Genes: cbut:ATN24_07340

8. Inosine 5'-triphosphate pyrophosphohydrolase, EC 3.6.1.-, 3.6.1.19, 3.6.1.8
   ITP + H2O → IMP + PPi + 2 H+  (cytosol)
   Genes: enm:EBS_1682 or elim:B2M23_12445 or gct:GC56T3_0826 or pbq:C3V37_07720

9. 5'-AMP nucleotidase, EC 3.1.3.5, 3.1.3.99
   H2O + IMP ⇌ Inosine + Phosphate  (cytosol)
   Genes: elim:B2M23_00405 or cpb:Cphamn1_2041 or tco:Theco_1499 or bih:BIP78_1623

10. IMP dehydrogenase, EC 1.1.1.205
   H2O + NAD + IMP ⇌ NADH + H+ + XMP  (cytosol)
   Genes: emt:CPZ25_008460

11. Xanthosine 5'-Phosphate Phosphohydrolase, EC 3.1.3.5
   H2O + XMP → Xanthosine + Phosphate  (cytosol)
   Genes: elim:B2M23_00405 or cpb:Cphamn1_2041 or tco:Theco_1499 or bih:BIP78_1623

12. Gmp Synthetase, EC 6.3.4.1, 6.3.5.2
   ATP + NH3 + XMP → PPi + AMP + 3 H+ + GMP  (cytosol)
   Genes: ehl:EHLA_2614

13. GMP synthase, EC 6.3.5.2
   H2O + ATP + L-Glutamine + XMP → PPi + AMP + L-Glutamate + 3 H+ + GMP  (cytosol)
   Genes: ehl:EHLA_2614

14. ADENYLOSUCCINATE-SYNTHASE-RXN, EC 6.3.4.4
   GTP + L-Aspartate + IMP → Phosphate + GDP + 2 H+ + Adenylosuccinate  (cytosol)
   Genes: emt:CPZ25_009875

15. 6-N-(1,2-dicarboxyethyl)AMP AMP-lyase, EC 4.3.2.2
   Adenylosuccinate ⇌ AMP + Fumarate  (cytosol)
   Genes: elim:B2M23_13660

16. 6-N-(1,2-Dicarboxyethyl)Amp Amp-Lyase, EC 4.3.2.2
   SAICAR ⇌ Fumarate + AICAR  (cytosol)
   Genes: elim:B2M23_13660

17. 10-Formyltetrahydrofolate:5'-phosphoribosyl-5-amino-4-, EC 2.1.2.3
   10-Formyltetrahydrofolate + AICAR ⇌ FAICAR + Tetrahydrofolate  (cytosol)
   Genes: elm:ELI_1204

18. Phosphoribosylglycinamide Formyltransferase, EC 2.1.2.2
   10-Formyltetrahydrofolate + GAR ⇌ H+ + Tetrahydrofolate + N-Formyl-GAR  (cytosol)
   Genes: elm:ELI_1203

19. Phosphoribosylformylglycinamidine Synthase, EC 6.3.5.3
   H2O + ATP + L-Glutamine + N-Formyl-GAR → ADP + Phosphate + L-Glutamate + H+ + 5'-Phosphoribosylformylglycinamidine  (cytosol)
   Genes: emt:CPZ25_008265

20. Phosphoribosylformylglycinamidine Cyclo-Ligase, EC 6.3.3.1
   5'-Phosphoribosylformylglycinamidine + ATP ⇌ AIR + ADP + Phosphate + H+  (cytosol)
   Genes: bpro:PMF13cell1_05378 or elm:ELI_1202 or clt:CM240_2724

21. IMP 1,2-hydrolase (decyclizing), EC 2.1.2.3, 3.5.4.10
   FAICAR → H2O + IMP  (cytosol)
   Genes: elm:ELI_1204

22. ATP Pyrophosphatase, EC 3.6.1.8
   H2O + ATP → PPi + AMP + 2 H+  (cytosol)
   Genes: enm:EBS_1682

23. Sulfate Adenylyltransferase, EC 2.7.7.4
   APS + PPi → Sulfate + ATP  (cytosol)
   Genes: nio:NITINOP_1277 or cad:Curi_c25190 or pde:Pden_4396 or alus:STSP2_00020 or gdj:Gdia_3126 or reb:XU06_00650

24. Adenylylsulfate Kinase, EC 2.7.1.25
   ATP + APS ⇌ 3-phosphoadenylylsulfate + ADP + H+  (cytosol)
   Genes: nio:NITINOP_1277 or cad:Curi_c25190 or pde:Pden_4396 or alus:STSP2_00020 or gdj:Gdia_3126 or reb:XU06_00650

25. Diphosphate 5-Phospho-Alpha-D-Ribosyltransferase, EC 2.4.2.22, 2.4.2.7, 2.4.2.8
   Guanine + PRPP → PPi + H+ + GMP  (cytosol)
   Genes: syf:Synpcc7942_2454 or tit:Thit_2058 or emt:CPZ25_019115 or rter:IDM49_09520

26. 1-(5'-Phosphoribosyl)-5-Amino-4-Imidazolecarboxamide:Pyrophosphate Phosphoribosyltransferase, EC 2.4.2.7
   5-Amino-4-imidazolecarboxyamide + PRPP → AICAR + PPi + H+  (cytosol)
   Genes: syf:Synpcc7942_2454 or emt:CPZ25_019115

27. Hypoxanthine Phosphoribosyltransferase, EC 2.4.2.8
   HYXN + PRPP → PPi + H+ + IMP  (cytosol)
   Genes: tit:Thit_2058

28. Xmp:Pyrophosphate Phosphoribosyltransferase, EC 2.4.2.22, 2.4.2.8
   XAN + PRPP → XMP + PPi + H+  (cytosol)
   Genes: tit:Thit_2058 or rter:IDM49_09520

29. Amp Phosphoribohydrolase, EC 3.2.2.4
   H2O + AMP ⇌ alpha-D-Ribose 5-phosphate + Adenine  (cytosol)
   Genes: kpd:CW740_05120

30. ADENPRIBOSYLTRAN-RXN, EC 2.4.2.7, 2.4.2.8
   PRPP + Adenine → PPi + AMP + H+  (cytosol)
   Genes: syf:Synpcc7942_2454 or tit:Thit_2058 or emt:CPZ25_019115

31. Adenosine ribohydrolase, EC 3.2.2.1, 3.2.2.7, 3.2.2.8
   H2O + Adenosine ⇌ D-Ribose + Adenine  (cytosol)

32. 5'-Nucleotidase, EC 3.1.3.5
   H2O + AMP → Adenosine + Phosphate  (cytosol)
   Genes: elim:B2M23_00405 or cpb:Cphamn1_2041 or tco:Theco_1499 or bih:BIP78_1623

33. 2'-Deoxyadenosine 5'-monophosphate phosphohydrolase, EC 3.1.3.5
   dAMP + H2O → Deoxyadenosine + Phosphate  (cytosol)
   Genes: elim:B2M23_00405 or cpb:Cphamn1_2041 or tco:Theco_1499 or bih:BIP78_1623

34. Adenylate Cyclase, Nucleus, EC 4.6.1.1
   ATP → cAMP + PPi + H+  (cytosol)
   Genes: blq:L21SP5_03320 or let:O77CONTIG1_02215 or doa:AXF15_00100 or bof:FQV39_14950 or lfs:HFV01_24045 or aba:Acid345_2395

35. Adenosine 3',5'-Phosphate 5'-Nucleotidohydrolase, Nucleus, EC 3.1.4.17, 3.1.4.53
   H2O + cAMP → AMP + H+  (cytosol)
   Genes: ccoh:SAMEA4530647_0482 or fsy:FsymDg_3445

36. Guanylate Cyclase, Nucleus, EC 4.6.1.1, 4.6.1.2
   GTP → cGMP + PPi + H+  (cytosol)
   Genes: blq:L21SP5_03320 or let:O77CONTIG1_02215 or doa:AXF15_00100 or bof:FQV39_14950 or lfs:HFV01_24045 or aba:Acid345_2395

37. 2'-Deoxyguanosine 5'-diphosphate:oxidized-thioredoxin, EC 1.17.4.1
   GDP + trdrd ⇌ dGDP + H2O + trdox  (cytosol)
   Genes: emt:CPZ25_002855 or poa:CW731_11590

38. Dgmp Phosphotransferase, EC 2.7.4.12, 2.7.4.8
   ATP + H+ + dGMP ⇌ ADP + dGDP  (cytosol)
   Genes: cbut:ATN24_07340

39. dATP:pyruvate O2-phosphotransferase, EC 2.7.1.40
   Phosphoenolpyruvate + H+ + dGDP ⇌ dGTP + Pyruvate  (cytosol)
   Genes: fpa:FPR_25720 or elm:ELI_3071

40. GTP:pyruvate 2-O-phosphotransferase, EC 2.7.1.40
   GDP + Phosphoenolpyruvate + H+ ⇌ Pyruvate + GTP  (cytosol)
   Genes: fpa:FPR_25720 or elm:ELI_3071

41. dATP:pyruvate 2-O-phosphotransferase, EC 2.7.1.40
   Phosphoenolpyruvate + H+ + dADP ⇌ dATP + Pyruvate  (cytosol)
   Genes: fpa:FPR_25720 or elm:ELI_3071

42. 2'-Deoxyguanosine 5'-triphosphate diphosphohydrolase, EC 3.6.1.-, 3.6.1.19
   H2O + dGTP → PPi + 2 H+ + dGMP  (cytosol)
   Genes: elim:B2M23_12445 or gct:GC56T3_0826 or pbq:C3V37_07720

43. 2'-Deoxyguanosine 5'-monophosphate phosphohydrolase, EC 3.1.3.5
   dGMP + H2O → Deoxyguanosine + Phosphate  (cytosol)
   Genes: elim:B2M23_00405 or cpb:Cphamn1_2041 or tco:Theco_1499 or bih:BIP78_1623

44. 2'-Deoxyadenosine 5'-diphosphate:oxidized-thioredoxin, EC 1.17.4.1
   ADP + trdrd ⇌ dADP + H2O + trdox  (cytosol)
   Genes: emt:CPZ25_002855 or poa:CW731_11590

45. Atp:Damp Phosphotransferase, EC 2.7.4.11, 2.7.4.3
   ATP + H+ + dAMP ⇌ ADP + dADP  (cytosol)
   Genes: emt:CPZ25_010400

46. Glutamine Ribosylpyrophosphate 5-Phosphate Amidotransferase, EC 2.4.2.14
   H2O + L-Glutamine + PRPP → 5-Phosphoribosylamine + PPi + L-Glutamate + H+  (cytosol)
   Genes: emt:CPZ25_008250 or mvo:Mvol_0367 or emt:CPZ25_004820

47. Phosphoribosylglycinamide Synthetase, EC 6.3.4.13
   ATP + Glycine + 5-Phosphoribosylamine → GAR + ADP + Phosphate + H+  (cytosol)
   Genes: elim:B2M23_13585

48. 2'-Deoxyinosine-5'-triphosphate pyrophosphohydrolase, EC 3.6.1.-, 3.6.1.19
   dITP + H2O → dIMP + PPi + 2 H+  (cytosol)
   Genes: elim:B2M23_12445 or gct:GC56T3_0826 or pbq:C3V37_07720

49. XTP pyrophosphohydrolase, EC 3.6.1.-, 3.6.1.19, 3.6.1.66
   XTP + H2O → PPi + 2 H+ + XMP  (cytosol)
   Genes: elim:B2M23_12445 or gct:GC56T3_0826 or pbq:C3V37_07720

50. Phosphoribosylaminoimidazole-Succinocarboxamide Synthetase, EC 6.3.2.6
   5'-Phosphoribosyl-4-carboxy-5-aminoimidazole + ATP + L-Aspartate → ADP + Phosphate + 2 H+ + SAICAR  (cytosol)
   Genes: fpa:FPR_14940

51. 5-carboxyamino-1-(5-phospho-D-ribosyl)imidazole carboxymutase, EC 5.4.99.18
   5'-Phosphoribosyl-4-carboxy-5-aminoimidazole → 5-phosphoribosyl-5-carboxyaminoimidazole + H+  (cytosol)
   Genes: coo:CCU_29090 or awo:Awo_c16340

52. Adenylokinase, EC 2.7.4.3
   ATP + AMP + H+ ⇌ 2 ADP  (cytosol)
   Genes: emt:CPZ25_010400

53. Adp-Ribose Pyrophosphatase, EC 3.6.1.-, 3.6.1.13, 3.6.1.21
   ADPribose + H2O → AMP + 2 H+ + ribose-5-phosphate  (cytosol)
   Genes: emt:CPZ25_004885

54. APS:ATP adenylyltransferase, EC 2.7.7.53
   ATP + APS → AppppA + Sulfate + H+  (cytosol)
   Genes: bcv:Bcav_1499

55. ADP:ATP adenylyltransferase, EC 2.7.7.53
   ATP + ADP → Phosphate + H+ + AppppA  (cytosol)
   Genes: bcv:Bcav_1499

Genes: elm:ELI_3516, btg:BTB_502p05130, elm:ELI_1358, elm:ELI_3702, cls:CXIVA_05060, enm:EBS_1682, pleo:OHA_1_01726, arf:AR1Y2_1817, dvl:Dvul_0060, shi:Shel_21740, pchi:PC41400_20270, saf:SULAZ_1426, cct:CC1_00470, aaxa:NCTC10138_00241, elim:B2M23_12445, gct:GC56T3_0826, pbq:C3V37_07720, nio:NITINOP_1277, cad:Curi_c25190, pde:Pden_4396, alus:STSP2_00020, gdj:Gdia_3126, reb:XU06_00650, syf:Synpcc7942_2454, tit:Thit_2058, emt:CPZ25_019115, rter:IDM49_09520, kpd:CW740_05120, elim:B2M23_00405, cpb:Cphamn1_2041, tco:Theco_1499, bih:BIP78_1623, blq:L21SP5_03320, let:O77CONTIG1_02215, doa:AXF15_00100, bof:FQV39_14950, lfs:HFV01_24045, aba:Acid345_2395, emt:CPZ25_002855, poa:CW731_11590, elim:B2M23_13660, top:TOPB45_0837, emt:CPZ25_009185, emt:CPZ25_008250, mvo:Mvol_0367, emt:CPZ25_004820, cbut:ATN24_07340, bpro:PMF13cell1_05378, elm:ELI_1202, clt:CM240_2724, ccoh:SAMEA4530647_0482, fsy:FsymDg_3445, fpa:FPR_25720, elm:ELI_3071, fpa:FPR_14940, elm:ELI_1204, coo:CCU_29090, awo:Awo_c16340, emt:CPZ25_008460, ehl:EHLA_2614, elim:B2M23_13585, emt:CPZ25_010400, elm:ELI_1203, emt:CPZ25_004885, emt:CPZ25_008265, bcv:Bcav_1499, emt:CPZ25_009875